SRR9206290.asm1 (Gibbons-Lab/2021_microbiome_course_data): Galactose metabolism
Organism: an organism or community that the file does not name
5 reactions and 4 genes.
The model file names no subsystems; reactions are grouped by the subsystem or pathway that their identifiers have in BiGG, VMH, KEGG or MetaCyc, so a group may be only a fragment of its pathway.

reaction | equation | compartment | EC | gene rule | PMID
Galactose-6-phosphate isomerase | D-Galactose 6-phosphate <-> D-Tagatose 6-phosphate | cytosol | - | - | -
CT6PT | CTP + D-Tagatose 6-phosphate -> CDP + H+ + D-Tagatose 1,6-biphosphate | cytosol | - | k141_70_72 | -
UT6PT | D-Tagatose 6-phosphate + UTP -> H+ + D-Tagatose 1,6-biphosphate + UDP | cytosol | - | k141_70_72 | -
Aldose 1-epimerase (galactose) | Beta D-Galactose -> D-Galactose | cytosol | 5.1.3.3 | k141_94_2 or k141_98_171 | -
Raffinose galactohydrolase | H2O + Raffinose -> D-Galactose + Sucrose | cytosol | 3.2.1.22 | k141_66_43 | -